Propanoate metabolism in Bifidobacterium dentium ATCC 27678
Subsystem of AGORA 1.03 Bifidobacterium dentium ATCC 27678, a genome-scale metabolic model of Bifidobacterium dentium ATCC 27678. It holds 4 reactions and 7 genes.

- acetoacetate + ATP + CoA => Acetoacetyl-CoA + AMP + Diphosphate in the cytosol. Acetoacetyl Coenzyme A:Acetate Coa-Transferase (EC 6.2.1.16), encoded by 6666666.58910.peg.1072 or 6666666.58910.peg.1756 or 6666666.58910.peg.1911 or 6666666.58910.peg.1761.
- 2-Oxobutanoate + CoA => Formate + Propanoyl-CoA in the cytosol. 2-Oxobutanoate formate lyase (EC 2.3.1, 2.3.1.54), encoded by 6666666.58910.peg.1590.
- phosphate + Propanoyl-CoA => CoA + Propanoyl phosphate in the cytosol. Phosphate acetyltransferase (EC 2.3.1.222, 2.3.1.8), encoded by 6666666.58910.peg.1949.
- ADP + Propanoyl phosphate <=> ATP + propionate in the cytosol. Propionate kinase (EC 2.7.2.15), encoded by 6666666.58910.peg.1948.